One subsystem of Generic genome-scale metabolic model of Homo sapiens (jyryu3161/troppo), a genome-scale metabolic model of Homo sapiens: 8 reactions and 447 genes.

- 2 [phosphorylase B] + 4 ATP -> [phosphorylase A] + 4 ADP in the cytosol. HMR_9488 (EC 2.7.11.19), encoded by (PHKA1 and PHKB and PHKG1) or PHKA2 or CALM2 or PHKG2 or CALM3 or CALM1.
- [phosphorylase A] + 4 H2O -> 2 [phosphorylase B] + 4 H+ + 4 Pi in the cytosol. HMR_9489 (EC 3.1.3.17), no gene assigned.
- m00190c + ATP -> [myosin light chain]-phosphate + ADP in the cytosol. HMR_9493 (EC 2.7.11.18), encoded by MYLK or MYLK2 or OBSL1 or MYLK3 or MYLK4.
- [myosin light chain]-phosphate + H2O -> m00190c + H+ + Pi in the cytosol. HMR_9494 (EC 3.1.3.53), no gene assigned.
- [pyruvate dehydrogenase (acetyl transferring)]-phosphate + H2O -> [pyruvate dehydrogenase (acetyl transferring)] + Pi in the cytosol. HMR_9516 (EC 3.1.3.43), encoded by PDP1 or PDP2.
- [pyruvate dehydrogenase (acetyl transferring)] + ATP -> [pyruvate dehydrogenase (acetyl transferring)]-phosphate + ADP + H+ in the cytosol. HMR_9517 (EC 2.7.11.2), encoded by PDK4 or PDK2 or PDK3 or PDK1.
- [protein] + ATP -> ADP + phosphoprotein in the cytosol. HMR_9577 (EC 2.7.11.1, 2.7.11.8, 2.7.11.9, 2.7.11.10, 2.7.11.11, 2.7.11.12, 2.7.11.13, 2.7.11.17, 2.7.11.21, 2.7.11.22, 2.7.11.24, 2.7.11.25, 2.7.11.30, 2.7.12.1, 2.7.12.2), encoded by (TGFBR1 and TGFBR2) or (IKBKB and CHUK) or (TRPM7 and TRPM6) or (CSNK2A2 and CSNK2A1) or (CDK8 and CDK19) or (RAF1 and BRAF) or CAMKK1 or PRKAR2B or MAP3K14 or MAP3K9 or CDKL3 or MARK4 or CDKL5 or CAMK1G or CDK11A or DYRK4 or MAP4K3 or MAP4K5 or CLK1 or PRKCH or VRK2 or MAP2K3 or DAPK2 or TRIO or MAPK9 or EIF2AK2 or CDK14 or CAMK2B or RIOK2 or CDK17 or WNK1 or HIPK2 or PKN2 or MAP2K4 or SLK or PRKCQ or CDK13 or PRKCZ or ROCK1 or MAST4 or MAPK6 or TESK2 or CSNK2A2 or CAMK2A or MAP4K4 or RPS6KA2 or MYO3B or PRKACA or RPS6KA6 or SPEG or MARK2 or STK10 or MAP3K13 or NUAK1 or MARK3 or MAP2K7 or PAK3 or ARAF or MKNK1 or MOK or STK17B or ULK2 or MAP3K4 or MAST2 or EIF2AK1 or NLK or AURKA or MAPKAPK5 or IRAK3 or MAP3K20 or MAP3K1 or MYO3A or SRPK1 or CDC7 or MAST3 or MKNK2 or MAPK1 or CDKL1 or VRK1 or RPS6KA5 or SGK2 or STK4 or CSNK2A1 or PAK5 or RIOK3 or PIM2 or CDK16 or STK24 or MAPK3 or SGK3 or RIPK2 or STK3 or MAP4K1 or DMPK or VRK3 or AURKC or DYRK1B or AKT2 or PRKD2 or MAST1 or CDK6 or PRKAG2 or LIMK1 or TESK1 or MAPK8 or BMPR1A or MAP3K8 or RPS6KB1 or PRKAR1A or MAP2K6 or MAPK10 or HIPK3 or CAMKK2 or MAK or MAPK14 or STK38 or CILK1 or PRP4K or TTK or CERT1 or CLK4 or CSNK1A1 or PRKAR2A or NEK11 or MAPKAPK3 or ACVR2B or NEK4 or ACVR1 or STK16 or PASK or STK25 or PRKD3 or AAK1 or MARK1 or AKT3 or CDK18 or NEK2 or RPS6KA1 or STK11 or SGK1 or NEK6 or NEK9 or MASTL or ACVR2A or CIT or PKN1 or CDK2 or ACVR1C or RIOK1 or GTF2F1 or STK35 or WNK4 or PRKCG or MAP2K2 or DYRK2 or PKMYT1 or EIF2AK4 or RIPK3 or PRKCSH or STK33 or PAK4 or MAP3K10 or PNCK or LATS1 or PRKAB2 or PRKAA1 or DSTYK or DCLK1 or CSNK1G2 or CDK7 or IRAK2 or CAMK1 or ROCK2 or ERN2 or STK26 or TAOK3 or SRPK2 or MAP3K7 or AMHR2 or CDK4 or ACVR1B or NEK3 or RPS6KC1 or CDK9 or PIM1 or RIPK1 or NEK1 or MAP2K5 or BUB1B-PAK6 or CDK15 or PRKG2 or BMPR1B or BMP2K or CDKL2 or ACVRL1 or MAP3K12 or TSSK4 or ULK3 or PDPK1 or MINK1 or CSNK1D or MAPK4 or HUNK or AKT1 or PLK4 or MAP3K6 or PRKACB or DYRK3 or MAP3K21 or CDC42BPA or CAMK2D or PLK2 or MYLK4 or TLK2 or CASK or TAF1 or PSKH2 or CAMK2G or PAK1 or ATM or CHEK1 or TAOK2 or LATS2 or CSNK1G3 or NEK7 or UHMK1 or CAMK4 or STK32B or PRKCA or LRRK1 or TNIK or TTN or CDK20 or MAPK13 or BUB1B or SMG1 or DYRK1A or PINK1 or PSKH1 or KALRN or PKN3 or BRSK1 or TAOK1 or SIK3 or NEK8 or RPS6KA4 or PRKAA2 or TSSK3 or MAPKAPK2 or HIPK1 or STK36 or NUAK2 or PRKCI or SNRK or PRKCD or STK17A or CDK5 or FASTK or PRKACG or WNK2 or MELK or STK32C or ILK or WEE1 or MAPK7 or PRKCB or PLK1 or CDK12 or DAPK3 or ULK4 or MAP4K2 or PBK or MLKL or MAP2K1 or CSNK1G1 or STK32A or BUB1 or MAP3K2 or SIK2 or CDK1 or DCLK2 or PRKCE or CDC42BPG or EIF2AK3 or TP53RK or MOS or OXSR1 or MAP3K11 or PLK3 or BRSK2 or ATR or RPS6KB2 or CLK2 or ULK1 or RPS6KA3 or TSSK6 or ERN1 or GAK or AURKB or CLK3 or CSNK1A1L or PAK2 or MAP3K15 or MAPK15 or LMTK1 or LIMK2 or CAMK1D or RIPK4 or TBK1 or CHEK2 or PRKX or IRAK1 or PRKD1 or SRPK3 or CDK10 or MAPK11 or PRKG1 or BCR or MAPK12 or PRKAR1B or SBK1 or LRRK2 or STK31 or PIK3R4 or WNK3 or DAPK1 or NEK5 or MAP3K5 or IRAK4 or PIM3 or TLK1 or STK39 or CDC42BPB or MAP3K3 or BMPR2 or WHR1 or CSNK2B or CDKL4 or TSSK2 or STK38L or TSSK1B or CSNK1E or WEE2 or CDK11B or CDK3 or PRKDC or IKBKE.
- H2O + phosphoprotein -> [protein] + H+ + Pi in the cytosol. HMR_9578 (EC 3.1.3.16), encoded by (PPP3CA and PPP3R1) or (PPP2R1A and PPP2CA) or (PPP2CB and PPP2R1A and PPP2R2A) or PPP5C or PHLPP2 or CTDP1 or PPP2R3A or PPP2R2C or DUSP13B or DUSP12 or PHLPP1 or SSH1 or PPEF1 or PPM1F or CDKN3 or PPM1A or PPP3CB or DUSP3 or PTPMT1 or DUSP16 or EPM2A or DUSP22 or PPM1G or PPP6C or PPP1R3C or DUSP1 or DUSP4 or PPP3CC or RPAP2 or STYXL1 or DUSP9 or PPP1R1B or ILKAP or DUSP26 or PPP1R1A or PPP2R1B or PPM1B or DUSP5 or DUSP6 or SSH2 or DUSP10 or DUSP11 or CTDSP1 or CTDSPL or DUSP15 or PPP4C or PPP1R3A or PPEF2 or PPP2R2B or DUSP2 or DUSP23 or SSU72 or DUSP19 or PPM1K or DUSP7 or PPM1M or UBLCP1 or DUSP18 or PPP2R3B or PPM1D or PPP1CA or SSH3 or PPM1E or CTDSP2 or PPP1R2 or DUSP8 or PPP1CC or PPP3R2 or DUSP28 or DUSP29 or DUSP21 or STYXL2 or PPP1CB or PGAM5 or DUSP14.

Subsystem: Isolated